Galactolipids metabolism in an organism or community that the file does not name
Subsystem of ModelinRefCondition_4mpetz (SystemsBioinformatics/cbmpy), a genome-scale metabolic model of an organism or community that the file does not name. It holds 23 reactions.
The model file names no subsystems; reactions are grouped by the subsystem or pathway that their identifiers have in BiGG, VMH, KEGG or MetaCyc, so a group may be only a fragment of its pathway.

reaction | equation | compartment | EC | gene rule | PMID
PAPA183_6_9_12: Phosphatidate phosphatase (n-C18_3) | H2O + 1,2-dioctadec-6-9-12-trienoyl-sn-glycerol 3-phosphate → Phosphate + 1,2-Diacyl-sn-glycerol (dioctadec-6-9-12-trienoyl, n-C18_3) | cytosol | - | - | -
MGDG183_6_9_12: UDPgalactose_1,2-diacylglycerol 3-beta-D-galactosyltransferase (n-C18_3) | UDPgalactose + 1,2-Diacyl-sn-glycerol (dioctadec-6-9-12-trienoyl, n-C18_3) → H+ + UDP + 1,2-Diacyl-3-beta-D-galactosyl-sn-glycerol (n-C18_3) | cytosol | - | - | -
DGDG183_6_9_12: digalactosyldiacylglycerol synthase (n-C18_3) | UDPgalactose + 1,2-Diacyl-3-beta-D-galactosyl-sn-glycerol (n-C18_3) → UDP + Digalactosyl-diacylglycerol(n-C18_3) | cytosol | - | - | -
PAPA181_9: Phosphatidate phosphatase (n-C18_1) | H2O + 1,2-dioctadec-9-enoyl-sn-glycerol 3-phosphate → Phosphate + 1,2-Diacyl-sn-glycerol (dioctadec-9-enoyl, n-C18_1) | cytosol | - | - | -
MGDG181_9: UDPgalactose_1,2-diacylglycerol 3-beta-D-galactosyltransferase (n-C18_1) | UDPgalactose + 1,2-Diacyl-sn-glycerol (dioctadec-9-enoyl, n-C18_1) → H+ + UDP + 1,2-Diacyl-3-beta-D-galactosyl-sn-glycerol (n-C18_1) | cytosol | - | - | -
DGDG181_9: digalactosyldiacylglycerol synthase (n-C18_1) | UDPgalactose + 1,2-Diacyl-3-beta-D-galactosyl-sn-glycerol (n-C18_1) → UDP + Digalactosyl-diacylglycerol(n-C18_1) | cytosol | - | - | -
PAPA184_6_9_12_15: Phosphatidate phosphatase (n-C18_4) | H2O + 1,2-dioctadec-6-9-12-15-tetraenoyl-sn-glycerol 3-phosphate → Phosphate + 1,2-Diacyl-sn-glycerol (dioctadec-6-9-12-15-tetraenoyl, n-C18_4) | cytosol | - | - | -
MGDG184_6_9_12_15: UDPgalactose_1,2-diacylglycerol 3-beta-D-galactosyltransferase (n-C18_4) | UDPgalactose + 1,2-Diacyl-sn-glycerol (dioctadec-6-9-12-15-tetraenoyl, n-C18_4) → H+ + UDP + 1,2-Diacyl-3-beta-D-galactosyl-sn-glycerol (n-C18_4) | cytosol | - | - | -
DGDG184_6_9_12_15: digalactosyldiacylglycerol synthase (n-C18_4) | UDPgalactose + 1,2-Diacyl-3-beta-D-galactosyl-sn-glycerol (n-C18_4) → UDP + Digalactosyl-diacylglycerol(n-C18_4) | cytosol | - | - | -
PAPA182_9_12: Phosphatidate phosphatase (n-C18_2) | H2O + 1,2-dioctadec-9-12-dienoyl-sn-glycerol 3-phosphate → Phosphate + 1,2-Diacyl-sn-glycerol (dioctadec-9-12-dienoyl, n-C18_2) | cytosol | - | - | -
MGDG182_9_12: UDPgalactose_1,2-diacylglycerol 3-beta-D-galactosyltransferase (n-C18_2) | UDPgalactose + 1,2-Diacyl-sn-glycerol (dioctadec-9-12-dienoyl, n-C18_2) → H+ + UDP + 1,2-Diacyl-3-beta-D-galactosyl-sn-glycerol (n-C18_2) | cytosol | - | - | -
DGDG182_9_12: digalactosyldiacylglycerol synthase (n-C18_2) | UDPgalactose + 1,2-Diacyl-3-beta-D-galactosyl-sn-glycerol (n-C18_2) → UDP + Digalactosyl-diacylglycerol(n-C18_2) | cytosol | - | - | -
MGDG160: UDPgalactose_1,2-diacylglycerol 3-beta-D-galactosyltransferase (n-C16_0) | UDPgalactose + 1,2-Diacyl-sn-glycerol (dihexadecanoyl, n-C16_0) → H+ + 1,2-Diacyl-3-beta-D-galactosyl-sn-glycerol (n-C16) + UDP | cytosol | - | - | -
DGDG160: digalactosyldiacylglycerol synthase (n-C16_0) | UDPgalactose + 1,2-Diacyl-3-beta-D-galactosyl-sn-glycerol (n-C16) → Digalactosyl-diacylglycerol(n-C16) + UDP | cytosol | - | - | -
MGDG161: UDPgalactose_1,2-diacylglycerol 3-beta-D-galactosyltransferase (n-C16_1) | UDPgalactose + 1,2-Diacyl-sn-glycerol (dihexadec-9-enoyl, n-C16_1) → H+ + UDP + 1,2-Diacyl-3-beta-D-galactosyl-sn-glycerol (n-C16_1) | cytosol | - | - | -
DGDG161: digalactosyldiacylglycerol synthase (n-C16_1) | UDPgalactose + 1,2-Diacyl-3-beta-D-galactosyl-sn-glycerol (n-C16_1) → UDP + Digalactosyl-diacylglycerol(n-C16_1) | cytosol | - | - | -
MGDG181: UDPgalactose_1,2-diacylglycerol 3-beta-D-galactosyltransferase (n-C18_1) | UDPgalactose + 1,2-Diacyl-sn-glycerol (dioctadec-11-enoyl, n-C18_1) → H+ + UDP + 1,2-Diacyl-3-beta-D-galactosyl-sn-glycerol (n-C18_1) | cytosol | - | - | -
DGDG181: digalactosyldiacylglycerol synthase (n-C18_1) | UDPgalactose + 1,2-Diacyl-3-beta-D-galactosyl-sn-glycerol (n-C18_1) → UDP + Digalactosyl-diacylglycerol(n-C18_1) | cytosol | - | - | -
MGDG180: UDPgalactose_1,2-diacylglycerol 3-beta-D-galactosyltransferase (n-C18_0) | UDPgalactose + 1,2-Diacyl-sn-glycerol (dioctadecanoyl, n-C18_0) → H+ + UDP + 1,2-Diacyl-3-beta-D-galactosyl-sn-glycerol (n-C18_0) | cytosol | - | - | -
DGDG180: digalactosyldiacylglycerol synthase (n-C18_0) | UDPgalactose + 1,2-Diacyl-3-beta-D-galactosyl-sn-glycerol (n-C18_0) → UDP + Digalactosyl-diacylglycerol(n-C18_0) | cytosol | - | - | -
PAPA183_9_12_15: Phosphatidate phosphatase (n-C18_3) | H2O + 1,2-dioctadec-9-12-15-trienoyl-sn-glycerol 3-phosphate → Phosphate + 1,2-Diacyl-sn-glycerol (dioctadec-9-12-15-trienoyl, n-C18_3) | cytosol | - | - | -
MGDG183_9_12_15: UDPgalactose_1,2-diacylglycerol 3-beta-D-galactosyltransferase (n-C18_3) | UDPgalactose + 1,2-Diacyl-sn-glycerol (dioctadec-9-12-15-trienoyl, n-C18_3) → H+ + UDP + 1,2-Diacyl-3-beta-D-galactosyl-sn-glycerol (n-C18_3) | cytosol | - | - | -
DGDG183_9_12_15: digalactosyldiacylglycerol synthase (n-C18_3) | UDPgalactose + 1,2-Diacyl-3-beta-D-galactosyl-sn-glycerol (n-C18_3) → UDP + Digalactosyl-diacylglycerol(n-C18_3) | cytosol | - | - | -